Membrane Lipid Metabolism in an organism or community that the file does not name
Subsystem of E. coli iJR904 (bioasp/meneco-pp), a genome-scale metabolic model of an organism or community that the file does not name. It holds 34 reactions.
The model file names no subsystems; reactions are grouped by the subsystem or pathway that their identifiers have in BiGG, VMH, KEGG or MetaCyc, so a group may be only a fragment of its pathway.

reaction | equation | compartment | EC | gene rule | PMID
Acetyl-CoA acyltransferase (hexadecanoyl-CoA), (r) | 3oodcoa + CoA ⇌ Palmitoyl-CoA (n-C16:0CoA) + Acetyl-CoA | cytosol | - | - | -
Acetyl-CoA C-acetyltransferase | 2 Acetyl-CoA ⇌ CoA + Acetoacetyl-CoA | cytosol | 2.3.1.9 | - | -
3-hydroxyacyl-CoA dehydrogenase (acetoacetyl-CoA) | Acetoacetyl-CoA + H+ + NADH ⇌ NAD+ + (S)-3-Hydroxybutanoyl-CoA | cytosol | 1.1.1.35 | - | -
Acetyl-CoA C-acyltransferase (butanoyl-CoA) (r) | Acetyl-CoA + Butanoyl-CoA ⇌ CoA + 3-Oxohexanoyl-CoA | cytosol | 2.3.1.16, 2.3.1.9 | - | -
3-hydroxyacyl-CoA dehydrogenase (3-oxohexanoyl-CoA) | 3-Oxohexanoyl-CoA + H+ + NADH ⇌ NAD+ + (S)-3-Hydroxyhexanoyl-CoA | cytosol | 1.1.1.211, 1.1.1.35 | - | -
3-hydroxyacyl-CoA dehydratase (3-hydroxyhexanoyl-CoA) | (S)-3-Hydroxyhexanoyl-CoA ⇌ H2O + Trans-Hex-2-enoyl-CoA | cytosol | 4.2.1.17, 4.2.1.74 | - | -
Acyl-CoA dehydrogenase (hexanoyl-CoA) | FAD + Hexanoyl-CoA (n-C6:0CoA) ⇌ FADH2 + Trans-Hex-2-enoyl-CoA | cytosol | 1.3.99.3 | - | -
Acetyl-CoA C-acyltransferase (hexanoyl-CoA) (r) | Acetyl-CoA + Hexanoyl-CoA (n-C6:0CoA) ⇌ 3-Oxooctanoyl-CoA + CoA | cytosol | 2.3.1.9 | - | -
3-hydroxyacyl-CoA dehydrogenase (3-oxooctanoyl-CoA) | 3-Oxooctanoyl-CoA + H+ + NADH ⇌ NAD+ + (S)-3-Hydroxyoctanoyl-CoA | cytosol | 1.1.1.211, 1.1.1.35 | - | -
3-hydroxyacyl-CoA dehydratase (3-hydroxyoctanoyl-CoA) | (S)-3-Hydroxyoctanoyl-CoA ⇌ Trans-Oct-2-enoyl-CoA + H2O | cytosol | 4.2.1.17, 4.2.1.74 | - | -
Acyl-CoA dehydrogenase (octanoyl-CoA) | FAD + Octanoyl-CoA (n-C8:0CoA) ⇌ Trans-Oct-2-enoyl-CoA + FADH2 | cytosol | 1.3.3.6, 1.3.8.7, 1.3.8.8 | - | -
Acetyl-CoA C-acyltransferase (octanoyl-CoA) (r) | Acetyl-CoA + Octanoyl-CoA (n-C8:0CoA) ⇌ 3-Oxodecanoyl-CoA + CoA | cytosol | 2.3.1.16, 2.3.1.9 | - | -
3-hydroxyacyl-CoA dehydrogenase (3-oxodecanoyl-CoA) | 3-Oxodecanoyl-CoA + H+ + NADH ⇌ NAD+ + (S)-3-Hydroxydecanoyl-CoA | cytosol | 1.1.1.211, 1.1.1.35 | - | -
Acetyl-CoA C-acyltransferase (decanoyl-CoA) (r) | Acetyl-CoA + Decanoyl-CoA (n-C10:0CoA) ⇌ 3-Oxododecanoyl-CoA + CoA | cytosol | 2.3.1.9 | - | -
3-hydroxyacyl-CoA dehydrogenase (3-oxododecanoyl-CoA) | 3-Oxododecanoyl-CoA + H+ + NADH ⇌ NAD+ + (S)-3-Hydroxydodecanoyl-CoA | cytosol | 1.1.1.211, 1.1.1.35 | - | -
3-hydroxyacyl-CoA dehydratase (3-hydroxydodecanoyl-CoA) | (S)-3-Hydroxydodecanoyl-CoA ⇌ H2O + Trans-Dodec-2-enoyl-CoA | cytosol | 4.2.1.17, 4.2.1.74 | - | -
Acetyl-CoA C-acyltransferase (dodecanoyl-CoA) (r) | Acetyl-CoA + Dodecanoyl-CoA (n-C12:0CoA) ⇌ 3-Oxotetradecanoyl-CoA + CoA | cytosol | 2.3.1.16, 2.3.1.9 | - | -
3-hydroxyacyl-CoA dehydrogenase (3-oxotetradecanoyl-CoA) | 3-Oxotetradecanoyl-CoA + H+ + NADH ⇌ NAD+ + (S)-3-Hydroxytetradecanoyl-CoA | cytosol | 1.1.1.211, 1.1.1.35 | - | -
3-hydroxyacyl-CoA dehydratase (3-hydroxytetradecanoyl-CoA) | (S)-3-Hydroxytetradecanoyl-CoA ⇌ H2O + Trans-Tetradec-2-enoyl-CoA | cytosol | 4.2.1.17, 4.2.1.74 | - | -
3-cis-2-trans-enoyl-CoA isomerase | Tetradecenoyl-CoA (n-C14:1CoA) ⇌ Trans-Tetradec-2-enoyl-CoA | cytosol | 5.3.3.8 | - | -
Acetyl-CoA carboxylase | Acetyl-CoA + ATP C10H12N5O13P3 + Bicarbonate → ADP C10H12N5O10P2 + Malonyl CoA C24H33N7O19P3S + H+ + Phosphate | cytosol | 6.4.1.2 | - | -
Malonyl-CoA-ACP transacylase | ACP + Malonyl CoA C24H33N7O19P3S ⇌ Malonyl-[acyl-carrier protein] + CoA | cytosol | 2.3.1.-, 2.3.1.0, 2.3.1.39 | - | -
Beta-ketoacyl-ACP synthase (2) | Acetyl-CoA + H+ + Malonyl-[acyl-carrier protein] → CO2 + CoA + Acetoacetyl-ACP | cytosol | 2.3.1.180 | - | -
Malonyl-ACP decarboxylase | H+ + Malonyl-[acyl-carrier protein] → CO2 + Acetyl-ACP | cytosol | 2.3.1, 4.1.1.87 | - | -
Acetyl-CoA ACP transacylase | ACP + Acetyl-CoA ⇌ Acetyl-ACP + CoA | cytosol | 2.3.1.-, 2.3.1.179, 2.3.1.180 | - | -
Acyl-CoA dehydrogenase (hexadecanoyl-CoA) | FAD + Palmitoyl-CoA (n-C16:0CoA) ⇌ FADH2 + Trans-Hexadec-2-enoyl-CoA | cytosol | 1.3.3.6, 1.3.8.7, 1.3.8.8 | - | -
3-cis-2-trans-enoyl-CoA isomerase | Hexadecenoyl-CoA (n-C16:1CoA) ⇌ Trans-Hexadec-2-enoyl-CoA | cytosol | 5.3.3.8 | - | -
3-hydroxyacyl-CoA dehydratase (3-hydroxyhexadecanoyl-CoA) | (S)-3-Hydroxyhexadecanoyl-CoA ⇌ Trans-Hexadec-2-enoyl-CoA + H2O | cytosol | 4.2.1.17, 4.2.1.74 | - | -
Acyl-CoA dehydrogenase (butanoyl-CoA) | Butanoyl-CoA + FAD ⇌ FADH2 + Crotonoyl-CoA | cytosol | 1.3.3.6, 1.3.8.1, 1.3.8.7 | - | -
Acyl-CoA dehydrogenase (decanoyl-CoA) | Decanoyl-CoA (n-C10:0CoA) + FAD ⇌ FADH2 + Trans-Dec-2-enoyl-CoA | cytosol | 1.3.99.3 | - | -
Acyl-CoA dehydrogenase (octadecanoyl-CoA) | FAD + Stearoyl-CoA (n-C18:0CoA) ⇌ FADH2 + Trans-Octadec-2-enoyl-CoA | cytosol | - | - | -
3-cis-2-trans-enoyl-CoA isomerase | Octadecenoyl-CoA (n-C18:1CoA) ⇌ Trans-Octadec-2-enoyl-CoA | cytosol | 5.3.3.8 | - | -
3-hydroxyacyl-CoA dehydratase (3-hydroxyoctadecanoyl-CoA) | (S)-3-Hydroxyoctadecanoyl-CoA ⇌ Trans-Octadec-2-enoyl-CoA + H2O | cytosol | 4.2.1.134, 4.2.1.17 | - | -
3-hydroxyacyl-CoA dehydrogenase (3-oxooctadecanoyl-CoA), peroxisomal | 3oodcoa + H+ + NADH ⇌ NAD+ + (S)-3-Hydroxyoctadecanoyl-CoA | cytosol | 1.1.1.35 | - | -